Glyoxylate and dicarboxylate metabolism in Parabacteroides distasonis CL03T12C09
Subsystem of AGORA2 Parabacteroides distasonis CL03T12C09, a genome-scale metabolic model of Parabacteroides distasonis CL03T12C09, version 2.01. It holds 12 reactions and 22 genes.
Reactions are grouped by the subsystem they have in other AGORA2 strains.

1. 2-Hydroxy-3-oxoadipate glyoxylate-lyase (carboxylating)
   2-Hydroxy-3-oxoadipate + CO2 <-> 2-Oxoglutarate + glyoxylate + H+  (cytoplasm)
   Genes: HMPREF1075_RS12625 or HMPREF1075_RS20585 or HMPREF1075_RS07540

2. 3-Ethylmalate glyoxylate-lyase (CoA-butanoylating)
   3-Ethylmalate + CoA + H+ <-> Butanoyl-CoA + glyoxylate + H2O  (cytoplasm)
   Genes: WP_005854360.1

3. Glyoxylate Oxidase
   glyoxylate + H2O + NAD+ -> 2 H+ + NADH + oxalate(2-)  (cytoplasm)
   Genes: WP_005854423.1
   MetaNetX MNXR100304

4. Glycolate dehydrogenase (NAD), EC 1.1.1.26
   glyoxylate + H+ + NADH -> glycolate + NAD+  (cytoplasm)
   Genes: ((HMPREF1075_RS17000 or HMPREF1075_RS11315) and (HMPREF1075_RS11315 or HMPREF1075_RS17000)) or HMPREF1075_RS17000 or HMPREF1075_RS11315
   MetaNetX MNXR2759

5. Glycolate Dehydrogenase (NADP), EC 1.1.1.79
   glyoxylate + H+ + NADPH -> glycolate + NADP+  (cytoplasm)
   Genes: (HMPREF1075_RS11315 or HMPREF1075_RS17000) and (HMPREF1075_RS17000 or HMPREF1075_RS11315)
   Rhea 10995; KEGG R00465; MetaNetX MNXR100332

6. Glycolaldehyde Dehydrogenase, EC 1.2.1.21
   glycolaldehyde + H2O + NAD+ -> glycolate + 2 H+ + NADH  (cytoplasm)
   Genes: HMPREF1075_RS01660
   Rhea 20004; KEGG R01333; MetaNetX MNXR100060

7. Glycoaldehyde:CO2 ligase, EC 4.1.1.40
   CO2 + glycolaldehyde -> H+ + 3-hydroxypyruvate  (cytoplasm)
   Genes: WP_005856638.1 or HMPREF1075_RS06980 or HMPREF1075_RS09405
   MetaNetX MNXR3013

8. hydroxypyruvate isomerase, EC 5.3.1.22
   3-hydroxypyruvate <-> 2-Hydroxy-3-oxopropanoate  (cytoplasm)
   Genes: WP_036628990.1 or HMPREF1075_RS10850
   MetaNetX MNXR3014

9. Glycerate Kinase, EC 2.7.1.165, 2.7.1.31
   ATP + D-glycerate -> D-Glycerate 2-phosphate + ADP + H+  (cytoplasm)
   Genes: HMPREF1075_RS11250 or WP_005858177.1
   KEGG R08572; MetaNetX MNXR100329

10. lacaldehyde reductase (S-propane-1,2-diol forming), EC 1.1.1.77
   H+ + (S)-lactaldehyde + NADH <-> (S)-propane-1,2-diol + NAD+  (cytoplasm)
   Rhea 15936; KEGG R02258; MetaNetX MNXR95714

11. Phosphoglycolate Phosphatase, EC 3.1.3.18
   2-phosphonatoglycolate(3-) + H2O -> glycolate + phosphate  (cytoplasm)
   Genes: HMPREF1075_RS18645 or WP_005861133.1 or HMPREF1075_RS12540 or HMPREF1075_RS07240 or HMPREF1075_RS07150
   MetaNetX MNXR4193

12. L(+)-tartrate dehydratase, EC 4.2.1.32
   L-tartrate -> H2O + Oxaloacetate  (cytoplasm)
   Genes: HMPREF1075_RS04295 or HMPREF1075_RS04300
   MetaNetX MNXR8544

Genes: HMPREF1075_RS12625, HMPREF1075_RS20585, HMPREF1075_RS07540, WP_005854360.1, HMPREF1075_RS01660, WP_005856638.1, HMPREF1075_RS06980, HMPREF1075_RS09405, WP_005854423.1, HMPREF1075_RS11250, WP_005858177.1, HMPREF1075_RS17000, HMPREF1075_RS11315, WP_036628990.1, HMPREF1075_RS10850, HMPREF1075_RS18645, WP_005861133.1, HMPREF1075_RS12540, HMPREF1075_RS07240, HMPREF1075_RS07150, HMPREF1075_RS04295, HMPREF1075_RS04300